A KEGG organism pathway
Organism: Mammaliicoccus lentus (Prokaryotes > Bacteria > Bacilli > Mammaliicoccus)
The steps and any description are KEGG's general ones. This genome's genes are matched to them by orthology.

Reaction sequence 1
(1) Acetyl-[acyl-carrier protein] + Malonyl-[acyl-carrier protein] => Acetoacetyl-[acp]. Acetyl-[acyl-carrier protein] + Malonyl-[acyl-carrier protein] <=> Acetoacetyl-[acp] + CO2 + Acyl-carrier protein (R04355, EC 2.3.1.179). Catalysed by 3-oxoacyl-[acyl-carrier-protein] synthase II: fabF (H3V22_13230).
(2) Acetoacetyl-[acp] => (3R)-3-Hydroxybutanoyl-[acyl-carrier protein]. (3R)-3-Hydroxybutanoyl-[acyl-carrier protein] + NADP+ <=> Acetoacetyl-[acp] + NADPH + H+ (R04533, EC 1.1.1.100). Catalysed by 3-oxoacyl-[acyl-carrier protein] reductase: fabG (H3V22_00580), H3V22_00930, H3V22_06765.
(3) (3R)-3-Hydroxybutanoyl-[acyl-carrier protein] => But-2-enoyl-[acyl-carrier protein]. (3R)-3-Hydroxybutanoyl-[acyl-carrier protein] <=> But-2-enoyl-[acyl-carrier protein] + H2O (R04428, EC 4.2.1.59). Catalysed by 3-hydroxyacyl-[acyl-carrier-protein] dehydratase: fabZ (H3V22_05455).
(4) But-2-enoyl-[acyl-carrier protein] => Butyryl-[acp]. Butyryl-[acp] + NAD+ <=> But-2-enoyl-[acyl-carrier protein] + NADH + H+ (R04429, EC 1.3.1.9). Catalysed by enoyl-[acyl-carrier protein] reductase I: fabI (H3V22_13350). Alternatively: Butyryl-[acp] + NADP+ <=> But-2-enoyl-[acyl-carrier protein] + NADPH + H+ (R04430, EC 1.3.1.10). Catalysed by enoyl-[acyl-carrier protein] reductase I: fabI.
(5) Butyryl-[acp] + Malonyl-[acyl-carrier protein] => 3-Oxohexanoyl-[acp]. Butyryl-[acp] + Malonyl-[acyl-carrier protein] <=> 3-Oxohexanoyl-[acp] + CO2 + Acyl-carrier protein (R04952, EC 2.3.1.179). Catalysed by 3-oxoacyl-[acyl-carrier-protein] synthase II: fabF.
(6) 3-Oxohexanoyl-[acp] => (3R)-3-Hydroxyhexanoyl-[acyl-carrier protein]. (3R)-3-Hydroxyhexanoyl-[acyl-carrier protein] + NADP+ <=> 3-Oxohexanoyl-[acp] + NADPH + H+ (R04953, EC 1.1.1.100). Catalysed by 3-oxoacyl-[acyl-carrier protein] reductase: fabG, H3V22_00930, H3V22_06765.
(7) (3R)-3-Hydroxyhexanoyl-[acyl-carrier protein] => trans-Hex-2-enoyl-[acp]. (3R)-3-Hydroxyhexanoyl-[acyl-carrier protein] <=> trans-Hex-2-enoyl-[acp] + H2O (R04954, EC 4.2.1.59). Catalysed by 3-hydroxyacyl-[acyl-carrier-protein] dehydratase: fabZ.
(8) trans-Hex-2-enoyl-[acp] => Hexanoyl-[acp]. Hexanoyl-[acp] + NAD+ <=> trans-Hex-2-enoyl-[acp] + NADH + H+ (R04955, EC 1.3.1.9). Catalysed by enoyl-[acyl-carrier protein] reductase I: fabI. Alternatively: Hexanoyl-[acp] + NADP+ <=> trans-Hex-2-enoyl-[acp] + NADPH + H+ (R04956, EC 1.3.1.10). Catalysed by enoyl-[acyl-carrier protein] reductase I: fabI.
(9) Hexanoyl-[acp] + Malonyl-[acyl-carrier protein] => 3-Oxooctanoyl-[acp]. Hexanoyl-[acp] + Malonyl-[acyl-carrier protein] <=> 3-Oxooctanoyl-[acp] + CO2 + Acyl-carrier protein (R04957, EC 2.3.1.179). Catalysed by 3-oxoacyl-[acyl-carrier-protein] synthase II: fabF.
(10) 3-Oxooctanoyl-[acp] => (3R)-3-Hydroxyoctanoyl-[acyl-carrier protein]. (3R)-3-Hydroxyoctanoyl-[acyl-carrier protein] + NADP+ <=> 3-Oxooctanoyl-[acp] + NADPH + H+ (R04536, EC 1.1.1.100). Catalysed by 3-oxoacyl-[acyl-carrier protein] reductase: fabG, H3V22_00930, H3V22_06765.
(11) (3R)-3-Hydroxyoctanoyl-[acyl-carrier protein] => trans-Oct-2-enoyl-[acp]. (3R)-3-Hydroxyoctanoyl-[acyl-carrier protein] <=> trans-Oct-2-enoyl-[acp] + H2O (R04537, EC 4.2.1.59). Catalysed by 3-hydroxyacyl-[acyl-carrier-protein] dehydratase: fabZ.
(12) trans-Oct-2-enoyl-[acp] => Octanoyl-[acp]. Octanoyl-[acp] + NAD+ <=> trans-Oct-2-enoyl-[acp] + NADH + H+ (R04958, EC 1.3.1.9). Catalysed by enoyl-[acyl-carrier protein] reductase I: fabI. Alternatively: Octanoyl-[acp] + NADP+ <=> trans-Oct-2-enoyl-[acp] + NADPH + H+ (R04959, EC 1.3.1.10). Catalysed by enoyl-[acyl-carrier protein] reductase I: fabI.
(13) Octanoyl-[acp] + Malonyl-[acyl-carrier protein] => 3-Oxodecanoyl-[acp]. Octanoyl-[acp] + Malonyl-[acyl-carrier protein] <=> 3-Oxodecanoyl-[acp] + CO2 + Acyl-carrier protein (R04960, EC 2.3.1.179). Catalysed by 3-oxoacyl-[acyl-carrier-protein] synthase II: fabF.
(14) 3-Oxodecanoyl-[acp] => (3R)-3-Hydroxydecanoyl-[acyl-carrier protein]. (3R)-3-Hydroxydecanoyl-[acyl-carrier protein] + NADP+ <=> 3-Oxodecanoyl-[acp] + NADPH (R04534, EC 1.1.1.100). Catalysed by 3-oxoacyl-[acyl-carrier protein] reductase: fabG, H3V22_00930, H3V22_06765.
(15) (3R)-3-Hydroxydecanoyl-[acyl-carrier protein] => trans-Dec-2-enoyl-[acp]. (3R)-3-Hydroxydecanoyl-[acyl-carrier protein] <=> trans-Dec-2-enoyl-[acp] + H2O (R04535, EC 4.2.1.59). Catalysed by 3-hydroxyacyl-[acyl-carrier-protein] dehydratase: fabZ.
(16) trans-Dec-2-enoyl-[acp] => Decanoyl-[acp]. Decanoyl-[acp] + NAD+ <=> trans-Dec-2-enoyl-[acp] + NADH + H+ (R04961, EC 1.3.1.9). Catalysed by enoyl-[acyl-carrier protein] reductase I: fabI. Alternatively: Decanoyl-[acp] + NADP+ <=> trans-Dec-2-enoyl-[acp] + NADPH + H+ (R04962, EC 1.3.1.10). Catalysed by enoyl-[acyl-carrier protein] reductase I: fabI.
(17) Decanoyl-[acp] + Malonyl-[acyl-carrier protein] => 3-Oxododecanoyl-[acp]. Decanoyl-[acp] + Malonyl-[acyl-carrier protein] <=> 3-Oxododecanoyl-[acp] + CO2 + Acyl-carrier protein (R04963, EC 2.3.1.179). Catalysed by 3-oxoacyl-[acyl-carrier-protein] synthase II: fabF.
(18) 3-Oxododecanoyl-[acp] => (3R)-3-Hydroxydodecanoyl-[acyl-carrier protein]. (3R)-3-Hydroxydodecanoyl-[acyl-carrier protein] + NADP+ <=> 3-Oxododecanoyl-[acp] + NADPH + H+ (R04964, EC 1.1.1.100). Catalysed by 3-oxoacyl-[acyl-carrier protein] reductase: fabG, H3V22_00930, H3V22_06765.
(19) (3R)-3-Hydroxydodecanoyl-[acyl-carrier protein] => trans-Dodec-2-enoyl-[acp]. (3R)-3-Hydroxydodecanoyl-[acyl-carrier protein] <=> trans-Dodec-2-enoyl-[acp] + H2O (R04965, EC 4.2.1.59). Catalysed by 3-hydroxyacyl-[acyl-carrier-protein] dehydratase: fabZ.
(20) trans-Dodec-2-enoyl-[acp] => Dodecanoyl-[acyl-carrier protein]. Dodecanoyl-[acyl-carrier protein] + NAD+ <=> trans-Dodec-2-enoyl-[acp] + NADH + H+ (R04724, EC 1.3.1.9). Catalysed by enoyl-[acyl-carrier protein] reductase I: fabI. Alternatively: Dodecanoyl-[acyl-carrier protein] + NADP+ <=> trans-Dodec-2-enoyl-[acp] + NADPH + H+ (R04725, EC 1.3.1.10). Catalysed by enoyl-[acyl-carrier protein] reductase I: fabI.
(21) Dodecanoyl-[acyl-carrier protein] + Malonyl-[acyl-carrier protein] => 3-Oxotetradecanoyl-[acp]. Dodecanoyl-[acyl-carrier protein] + Malonyl-[acyl-carrier protein] <=> 3-Oxotetradecanoyl-[acp] + CO2 + Acyl-carrier protein (R04726, EC 2.3.1.179). Catalysed by 3-oxoacyl-[acyl-carrier-protein] synthase II: fabF.
(22) 3-Oxotetradecanoyl-[acp] => (3R)-3-Hydroxytetradecanoyl-[acyl-carrier protein]. (3R)-3-Hydroxytetradecanoyl-[acyl-carrier protein] + NADP+ <=> 3-Oxotetradecanoyl-[acp] + NADPH + H+ (R04566, EC 1.1.1.100). Catalysed by 3-oxoacyl-[acyl-carrier protein] reductase: fabG, H3V22_00930, H3V22_06765.
(23) (3R)-3-Hydroxytetradecanoyl-[acyl-carrier protein] => trans-Tetradec-2-enoyl-[acp]. (3R)-3-Hydroxytetradecanoyl-[acyl-carrier protein] <=> trans-Tetradec-2-enoyl-[acp] + H2O (R04568, EC 4.2.1.59). Catalysed by 3-hydroxyacyl-[acyl-carrier-protein] dehydratase: fabZ.
(24) trans-Tetradec-2-enoyl-[acp] => Tetradecanoyl-[acp]. Tetradecanoyl-[acp] + NAD+ <=> trans-Tetradec-2-enoyl-[acp] + NADH + H+ (R04966, EC 1.3.1.9). Catalysed by enoyl-[acyl-carrier protein] reductase I: fabI. Alternatively: Tetradecanoyl-[acp] + NADP+ <=> trans-Tetradec-2-enoyl-[acp] + NADPH + H+ (R04967, EC 1.3.1.10). Catalysed by enoyl-[acyl-carrier protein] reductase I: fabI.
(25) Tetradecanoyl-[acp] + Malonyl-[acyl-carrier protein] => 3-Oxohexadecanoyl-[acp]. Tetradecanoyl-[acp] + Malonyl-[acyl-carrier protein] <=> 3-Oxohexadecanoyl-[acp] + CO2 + Acyl-carrier protein (R04968, EC 2.3.1.179). Catalysed by 3-oxoacyl-[acyl-carrier-protein] synthase II: fabF.
(26) 3-Oxohexadecanoyl-[acp] => (3R)-3-Hydroxypalmitoyl-[acyl-carrier protein]. (3R)-3-Hydroxypalmitoyl-[acyl-carrier protein] + NADP+ <=> 3-Oxohexadecanoyl-[acp] + NADPH + H+ (R04543, EC 1.1.1.100). Catalysed by 3-oxoacyl-[acyl-carrier protein] reductase: fabG, H3V22_00930, H3V22_06765.
(27) (3R)-3-Hydroxypalmitoyl-[acyl-carrier protein] => trans-Hexadec-2-enoyl-[acp]. (3R)-3-Hydroxypalmitoyl-[acyl-carrier protein] <=> trans-Hexadec-2-enoyl-[acp] + H2O (R04544, EC 4.2.1.59). Catalysed by 3-hydroxyacyl-[acyl-carrier-protein] dehydratase: fabZ.
(28) trans-Hexadec-2-enoyl-[acp] => Hexadecanoyl-[acp]. Hexadecanoyl-[acp] + NAD+ <=> trans-Hexadec-2-enoyl-[acp] + NADH + H+ (R04969, EC 1.3.1.9). Catalysed by enoyl-[acyl-carrier protein] reductase I: fabI. Alternatively: Hexadecanoyl-[acp] + NADP+ <=> trans-Hexadec-2-enoyl-[acp] + NADPH + H+ (R04970, EC 1.3.1.10). Catalysed by enoyl-[acyl-carrier protein] reductase I: fabI.

Reaction sequence 2 (genes listed for only part of it)
(1) Acetyl-CoA => Malonyl-CoA. ATP + Acetyl-CoA + HCO3- <=> ADP + Orthophosphate + Malonyl-CoA (R00742, EC 6.4.1.2). Catalysed by acetyl-CoA carboxylase, biotin carboxylase subunit: accC (H3V22_02620), H3V22_03075; acetyl-CoA carboxylase carboxyl transferase subunit alpha: accA (H3V22_03545); acetyl-CoA carboxylase carboxyl transferase subunit beta: H3V22_03550; acetyl-CoA carboxylase biotin carboxyl carrier protein: accB (H3V22_02625), H3V22_03080.
(2) Malonyl-CoA => Malonyl-[acyl-carrier protein]. Malonyl-CoA + Acyl-carrier protein <=> CoA + Malonyl-[acyl-carrier protein] (R01626, EC 2.3.1.39). Catalysed by [acyl-carrier-protein] S-malonyltransferase: fabD (H3V22_00575).
(3) From the substrate of step 1: Acetyl-CoA => Acetyl-[acyl-carrier protein]. Reaction R01624. No gene is listed for this step.
(4) Acetyl-[acyl-carrier protein] + Malonyl-[acyl-carrier protein] => Acetoacetyl-[acp]. Reaction R04355 (fabF), as in step 1 of reaction sequence 1.
- Alternative to steps 3-4: Acetyl-CoA + Malonyl-[acyl-carrier protein] => Acetoacetyl-[acp]. Acetyl-CoA + Malonyl-[acyl-carrier protein] <=> Acetoacetyl-[acp] + CoA + CO2 (R10707, EC 2.3.1.180). Catalysed by 3-oxoacyl-[acyl-carrier-protein] synthase III: H3V22_08245, H3V22_13225.

Reaction sequence 3 (genes listed for only part of it)
(1) Palmitoyl-CoA => trans-Hexadec-2-enoyl-CoA. Reaction R01279. No gene is listed for this step.
(2) trans-Hexadec-2-enoyl-CoA <=> (S)-3-Hydroxyhexadecanoyl-CoA. (S)-3-Hydroxyhexadecanoyl-CoA <=> trans-Hexadec-2-enoyl-CoA + H2O (R04738, EC 4.2.1.17). Catalysed by enoyl-CoA hydratase: H3V22_00175.
(3) (S)-3-Hydroxyhexadecanoyl-CoA <=> 3-Oxopalmitoyl-CoA. (S)-3-Hydroxyhexadecanoyl-CoA + NAD+ <=> 3-Oxopalmitoyl-CoA + NADH + H+ (R04737, EC 1.1.1.35). Catalysed by 3-hydroxyacyl-CoA dehydrogenase: H3V22_08000.
(4) 3-Oxopalmitoyl-CoA <=> Tetradecanoyl-CoA + Acetyl-CoA. Tetradecanoyl-CoA + Acetyl-CoA <=> CoA + 3-Oxopalmitoyl-CoA (R03991, EC 2.3.1.16). Catalysed by acetyl-CoA acyltransferase: H3V22_07995.
(5) Tetradecanoyl-CoA => trans-Tetradec-2-enoyl-CoA. Reaction R03990. No gene is listed for this step.
(6) trans-Tetradec-2-enoyl-CoA <=> (S)-3-Hydroxytetradecanoyl-CoA. (S)-3-Hydroxytetradecanoyl-CoA <=> trans-Tetradec-2-enoyl-CoA + H2O (R04740, EC 4.2.1.17). Catalysed by enoyl-CoA hydratase: H3V22_00175.
(7) (S)-3-Hydroxytetradecanoyl-CoA <=> 3-Oxotetradecanoyl-CoA. (S)-3-Hydroxytetradecanoyl-CoA + NAD+ <=> 3-Oxotetradecanoyl-CoA + NADH (R04739, EC 1.1.1.35). Catalysed by 3-hydroxyacyl-CoA dehydrogenase: H3V22_08000.
(8) 3-Oxotetradecanoyl-CoA <=> Lauroyl-CoA + Acetyl-CoA. Lauroyl-CoA + Acetyl-CoA <=> CoA + 3-Oxotetradecanoyl-CoA (R03858, EC 2.3.1.16). Catalysed by acetyl-CoA acyltransferase: H3V22_07995.
(9) Lauroyl-CoA => 2-trans-Dodecenoyl-CoA. Reaction R03857. No gene is listed for this step.
(10) 2-trans-Dodecenoyl-CoA <=> (S)-3-Hydroxydodecanoyl-CoA. (S)-3-Hydroxydodecanoyl-CoA <=> 2-trans-Dodecenoyl-CoA + H2O (R04170, EC 4.2.1.17). Catalysed by enoyl-CoA hydratase: H3V22_00175.
(11) (S)-3-Hydroxydodecanoyl-CoA <=> 3-Oxododecanoyl-CoA. (S)-3-Hydroxydodecanoyl-CoA + NAD+ <=> 3-Oxododecanoyl-CoA + NADH + H+ (R04741, EC 1.1.1.35). Catalysed by 3-hydroxyacyl-CoA dehydrogenase: H3V22_08000.
(12) 3-Oxododecanoyl-CoA <=> Decanoyl-CoA + Acetyl-CoA. Decanoyl-CoA + Acetyl-CoA <=> CoA + 3-Oxododecanoyl-CoA (R04742, EC 2.3.1.16). Catalysed by acetyl-CoA acyltransferase: H3V22_07995.
(13) Decanoyl-CoA => trans-Dec-2-enoyl-CoA. Reaction R04754. No gene is listed for this step.
(14) trans-Dec-2-enoyl-CoA <=> (S)-Hydroxydecanoyl-CoA. (S)-Hydroxydecanoyl-CoA <=> trans-Dec-2-enoyl-CoA + H2O (R04744, EC 4.2.1.17). Catalysed by enoyl-CoA hydratase: H3V22_00175.
(15) (S)-Hydroxydecanoyl-CoA <=> 3-Oxodecanoyl-CoA. (S)-Hydroxydecanoyl-CoA + NAD+ <=> 3-Oxodecanoyl-CoA + NADH + H+ (R04743, EC 1.1.1.35). Catalysed by 3-hydroxyacyl-CoA dehydrogenase: H3V22_08000.
(16) 3-Oxodecanoyl-CoA <=> Octanoyl-CoA + Acetyl-CoA. Octanoyl-CoA + Acetyl-CoA <=> CoA + 3-Oxodecanoyl-CoA (R03778, EC 2.3.1.16). Catalysed by acetyl-CoA acyltransferase: H3V22_07995.
(17) Octanoyl-CoA => trans-Oct-2-enoyl-CoA. Reaction R03777. No gene is listed for this step.
(18) trans-Oct-2-enoyl-CoA <=> (S)-3-Hydroxyoctanoyl-CoA. (S)-3-Hydroxyoctanoyl-CoA <=> trans-Oct-2-enoyl-CoA + H2O (R04746, EC 4.2.1.17). Catalysed by enoyl-CoA hydratase: H3V22_00175.
(19) (S)-3-Hydroxyoctanoyl-CoA <=> 3-Oxooctanoyl-CoA. (S)-3-Hydroxyoctanoyl-CoA + NAD+ <=> 3-Oxooctanoyl-CoA + NADH + H+ (R04745, EC 1.1.1.35). Catalysed by 3-hydroxyacyl-CoA dehydrogenase: H3V22_08000.
(20) 3-Oxooctanoyl-CoA <=> Hexanoyl-CoA + Acetyl-CoA. Hexanoyl-CoA + Acetyl-CoA <=> CoA + 3-Oxooctanoyl-CoA (R04747, EC 2.3.1.16). Catalysed by acetyl-CoA acyltransferase: H3V22_07995.
(21) Hexanoyl-CoA => trans-Hex-2-enoyl-CoA. Reaction R04751. No gene is listed for this step.
(22) trans-Hex-2-enoyl-CoA <=> (S)-Hydroxyhexanoyl-CoA. Reaction R04749. No gene is listed for this step.
(23) (S)-Hydroxyhexanoyl-CoA <=> 3-Oxohexanoyl-CoA. (S)-Hydroxyhexanoyl-CoA + NAD+ <=> 3-Oxohexanoyl-CoA + NADH + H+ (R04748, EC 1.1.1.35). Catalysed by 3-hydroxyacyl-CoA dehydrogenase: H3V22_08000.
(24) 3-Oxohexanoyl-CoA <=> Butanoyl-CoA + Acetyl-CoA. Acetyl-CoA + Butanoyl-CoA <=> CoA + 3-Oxohexanoyl-CoA (R01177, EC 2.3.1.16, 2.3.1.9). Catalysed by acetyl-CoA C-acetyltransferase: H3V22_08345, H3V22_13575; acetyl-CoA acyltransferase: H3V22_07995.
(25) Butanoyl-CoA <=> Crotonoyl-CoA. Reaction R01175. No gene is listed for this step.
(26) Crotonoyl-CoA <=> (S)-3-Hydroxybutanoyl-CoA. (S)-3-Hydroxybutanoyl-CoA <=> Crotonoyl-CoA + H2O (R03026, EC 4.2.1.17). Catalysed by enoyl-CoA hydratase: H3V22_00175.
(27) (S)-3-Hydroxybutanoyl-CoA <=> Acetoacetyl-CoA. (S)-3-Hydroxybutanoyl-CoA + NAD+ <=> Acetoacetyl-CoA + NADH + H+ (R01975, EC 1.1.1.35). Catalysed by 3-hydroxyacyl-CoA dehydrogenase: H3V22_08000.
(28) Acetoacetyl-CoA <=> Acetyl-CoA. 2 Acetyl-CoA <=> CoA + Acetoacetyl-CoA (R00238, EC 2.3.1.16, 2.3.1.9). Catalysed by acetyl-CoA C-acetyltransferase: H3V22_08345, H3V22_13575; acetyl-CoA acyltransferase: H3V22_07995.

Further reactions
- Hexadecanoic acid => Palmitoyl-CoA. ATP + Hexadecanoic acid + CoA <=> AMP + Palmitoyl-CoA + Diphosphate (R01280, EC 6.2.1.3). Catalysed by long-chain-fatty-acid---CoA ligase: H3V22_08010, H3V22_13570.
- Hexadecanoyl-[acp] => 3-Oxostearoyl-[acp]. Hexadecanoyl-[acp] + Malonyl-[acyl-carrier protein] <=> 3-Oxostearoyl-[acp] + Acyl-carrier protein + CO2 (R07762, EC 2.3.1.179). Catalysed by 3-oxoacyl-[acyl-carrier-protein] synthase II: fabF.
- 3-Oxostearoyl-[acp] => (3R)-3-Hydroxyoctadecanoyl-[acyl-carrier protein]. 3-Oxostearoyl-[acp] + NADPH + H+ <=> (3R)-3-Hydroxyoctadecanoyl-[acyl-carrier protein] + NADP+ (R07763, EC 1.1.1.100). Catalysed by 3-oxoacyl-[acyl-carrier protein] reductase: fabG, H3V22_00930, H3V22_06765.
- (3R)-3-Hydroxyoctadecanoyl-[acyl-carrier protein] => (2E)-Octadecenoyl-[acp]. (3R)-3-Hydroxyoctadecanoyl-[acyl-carrier protein] <=> (2E)-Octadecenoyl-[acp] + H2O (R07764, EC 2.3.1.-, 4.2.1.-). Catalysed by 3-hydroxyacyl-[acyl-carrier-protein] dehydratase: fabZ.
- (2E)-Octadecenoyl-[acp] => Octadecanoyl-[acyl-carrier protein]. (2E)-Octadecenoyl-[acp] + NADH + H+ <=> Octadecanoyl-[acyl-carrier protein] + NAD+ (R07765, EC 1.3.1.9). Catalysed by enoyl-[acyl-carrier protein] reductase I: fabI.

Name of this pathway: Fatty acid metabolism - Mammaliicoccus lentus
KEGG pathway mlen01212
Class: Pathway map

Modules complete in this genome
- beta-Oxidation, acyl-CoA synthesis (M00086)
- Fatty acid biosynthesis, initiation (M00082)
- Fatty acid biosynthesis, elongation (M00083)
